One subsystem of 1382923.3 (emmamglass/Bacterial_Pathogens_GENRE_Database), a genome-scale metabolic model of Helicobacter pylori oki154: 5 reactions and 5 genes.
The model file names no subsystems; reactions are grouped by the subsystem or pathway that their identifiers have in BiGG, VMH, KEGG or MetaCyc, so a group may be only a fragment of its pathway.
Gene identifiers with a prefix, such as mvo:Mvol_0588, appear to be sequence matches in KEGG and can belong to other species.

- Coenzyme F420 + H2 + H+ <-> Reduced coenzyme F420 in the cytosol. Hydrogen:Coenzyme F420 Oxidoreductase (EC 1.12.98.1), encoded by mvo:Mvol_0588.
- Glycerone-phosphate + Glyceraldehyde3-phosphate <-> D-fructose-1,6-bisphosphate in the cytosol. Fructose-Bisphosphate Aldolase, Putative (EC 4.1.2.13), encoded by hhp:HPSH112_00860.
- D-fructose-1,6-bisphosphate + H2O <-> Phosphate + D-fructose-6-phosphate in the cytosol. Fructose-1,6-Bisphosphatase, Putative / D-Fructose-1,6-Bisphosphate 1-Phosphohydrolase, Putative / Fbpase, Putative (EC 3.1.3.11), encoded by hpye:HPOKI154_07770.
- H4MPT + L-Serine <-> 5,10-Methylenetetrahydromethanopterin + H2O + Glycine in the cytosol. 5,10-methylenetetrahydromethanopterin:glycine hydroxymethyltransferase (EC 2.1.2.-, 2.1.2.1), encoded by hpye:HPOKI154_00995.
- NADP + Formate -> NADPH + CO2 in the cytosol. Formate dehydrogenase (NADP+) (EC 1.17.1.10, 1.2.1.43), encoded by des:DSOUD_3426.

Subsystem: Methane metabolism